One subsystem of Lactobacillus brevis strain SF15B (Tjmoutinho/Lactobacillus), a genome-scale metabolic model of Levilactobacillus brevis: 13 reactions and 9 genes.
The model file names no subsystems; reactions are grouped by the subsystem or pathway that their identifiers have in BiGG, VMH, KEGG or MetaCyc, so a group may be only a fragment of its pathway.

reaction | equation | compartment | EC | gene rule | PMID
UDPglucose 4-epimerase | UDP-glucose <-> UDP-galactose | cytosol | 5.1.3.2 | 1580_._168_._peg_._1027 | -
UTP:alpha-D-galactose-1-phosphate uridylyltransferase | UTP + D-Galactose 1-phosphate <-> PPi + UDP-galactose | cytosol | 2.7.7.10 | 1580_._168_._peg_._1026 | -
D-Galactose 6-phosphate ketol-isomerase | 6-Phospho-D-galactose <-> D-Tagatose 6-phosphate | cytosol | 5.3.1.26 | 1580_._168_._peg_._1337 | -
UTP:D-Tagatose 6-phosphate 1-phosphotransferase | UTP + D-Tagatose 6-phosphate <-> UDP + H+ + D-Tagatose 1,6-biphosphate | cytosol | 2.7.1.11 | 1580_._168_._peg_._1127 or 1580_._168_._peg_._1528 | -
CTP:D-Tagatose 6-phosphate 1-phosphotransferase | CTP + D-Tagatose 6-phosphate <-> H+ + CDP + D-Tagatose 1,6-biphosphate | cytosol | 2.7.1.11 | 1580_._168_._peg_._1127 or 1580_._168_._peg_._1528 | -
ATP:D-tagatose-6-phosphate 1-phosphotransferase | ATP + D-Tagatose 6-phosphate <-> ADP + H+ + D-Tagatose 1,6-biphosphate | cytosol | 2.7.1.11, 2.7.1.144, 2.7.1.56 | (1580_._168_._peg_._1127 or 1580_._168_._peg_._1528) or 1580_._168_._peg_._1028 | -
ITP:D-Tagatose 6-phosphate 1-phosphotransferase | ITP + D-Tagatose 6-phosphate <-> H+ + IDP + D-Tagatose 1,6-biphosphate | cytosol | 2.7.1.11 | 1580_._168_._peg_._1127 or 1580_._168_._peg_._1528 | -
a-galactosidase (stachyose) | H2O + Stachyose -> Galactose + Melitose | cytosol | 3.2.1.22 | 1580_._168_._peg_._1481 or 1580_._168_._peg_._1666 | -
melibiose galactohydrolase | H2O + Melibiose <-> D-Glucose + Galactose | cytosol | 3.2.1.22 | 1580_._168_._peg_._1481 or 1580_._168_._peg_._1666 | -
ATP:D-galactose 1-phosphotransferase | ATP + Galactose <-> ADP + H+ + D-Galactose 1-phosphate | cytosol | 2.7.1.6 | 1580_._168_._peg_._1028 | -
Raffinose galactohydrolase | H2O + Melitose -> Sucrose + Galactose | cytosol | 3.2.1.22 | 1580_._168_._peg_._1481 or 1580_._168_._peg_._1666 | -
sucrose glucohydrolase | H2O + Sucrose -> D-Glucose + D-Fructose | cytosol | 3.2.1.10, 3.2.1.20, 3.2.1.48 | 1580_._168_._peg_._1284 | -
rxn03838 | H2O + Manninotriose -> Galactose + Melibiose | cytosol | 3.2.1.22 | 1580_._168_._peg_._1481 or 1580_._168_._peg_._1666 | -

Subsystem: Galactose metabolism